One subsystem of AGORA2 Streptococcus mutans N29, a genome-scale metabolic model of Streptococcus mutans N29, version 2.01: 7 reactions and 2 genes.

1. Ferrochelatase, Cytosol
   Fe2+ + Protoporphyrin -> 2 H+ + Protoheme  (cytosol)
   Genes: SMU56_RS06610

2. glutamate-1-semialdehyde aminotransferase, EC 5.4.3.8
   L-Glutamate 1-semialdehyde <-> 5-Amino-4-oxopentanoate  (cytosol)

3. Porphobilinogen Synthase, EC 4.2.1.24
   2 5-Amino-4-oxopentanoate -> 2 H2O + H+ + Porphobilinogen  (cytosol)

4. Hydroxymethylbilane Synthase, EC 2.5.1.61, 4.3.1.8
   H2O + 4 Porphobilinogen -> Hydroxymethylbilane + 4 Ammonium  (cytosol)

5. Uroporphyrinogen-Iii Synthase, EC 4.2.1.75
   Hydroxymethylbilane -> H2O + Uroporphyrinogen III  (cytosol)

6. Uroporphyrinogen Decarboxylase (Uroporphyrinogen Iii), EC 4.1.1.37
   4 H+ + Uroporphyrinogen III -> 4 CO2 + Coproporphyrinogen III  (cytosol)

7. Coproporphyrinogen Oxidase (O2 Required), EC 1.3.3.3
   Coproporphyrinogen III + 2 H+ + O2 -> 2 CO2 + 2 H2O + Protoporphyrinogen IX  (cytosol)
   Genes: SMU56_RS00540

Genes: SMU56_RS00540, SMU56_RS06610

Subsystem: Heme synthesis